Peptidoglycan biosynthesis in an organism or community that the file does not name
Subsystem of bin21.fa_assembly.RAST.mdl (vicru93/Community-scale-metabolic-modelling-in-AD), a genome-scale metabolic model of an organism or community that the file does not name. It holds 6 reactions and 10 genes.
The model file names no subsystems; reactions are grouped by the subsystem or pathway that their identifiers have in BiGG, VMH, KEGG or MetaCyc, so a group may be only a fragment of its pathway.

1. UDP-N-acetylmuramoyl-L-alanyl-D-glutamyl-L-lysine:alanyl-D-alanine, EC 6.3.2.10
   ATP + Ala-Ala + UDP-N-acetylmuramoyl-L-alanyl-gamma-D-glutamyl-L-lysine => ADP + Phosphate + H+ + UDPMurAc(oyl-L-Ala-D-gamma-Glu-L-Lys-D-Ala-D-Ala)  (cytosol)
   Genes: bin21.fa_assembly.RAST.CDS.133 and bin21.fa_assembly.RAST.CDS.136 and bin21.fa_assembly.RAST.CDS.552 and bin21.fa_assembly.RAST.CDS.136_mRNA

2. UDPMurAc(oyl-L-Ala-D-gamma-Glu-L-Lys-D-Ala-D-Ala):undecaprenyl-phosphate phospho-N-acetylmuramoyl-pentapeptide-transferase, EC 2.7.8.13
   Undecaprenylphosphate + UDPMurAc(oyl-L-Ala-D-gamma-Glu-L-Lys-D-Ala-D-Ala) <=> UMP + MurAc(oyl-L-Ala-D-gamma-Glu-L-Lys-D-Ala-D-Ala)-diphospho- undecaprenol  (cytosol)
   Genes: bin21.fa_assembly.RAST.CDS.900_mRNA and bin21.fa_assembly.RAST.CDS.900

3. UDP-N-acetylmuramoyl-L-alanyl-gamma-D-glutamyl-meso-2,6-diaminopimeloyl-D-alanyl-D-alanine:undecaprenyl-phosphate phospho-N-acetylmuramoyl-pentapeptide-transferase, EC 2.7.8.13
   Undecaprenylphosphate + UDP-N-acetylmuramoyl-L-alanyl-D-glutamyl-6-carboxy-L-lysyl-D-alanyl- D-alanine <=> UMP + Undecaprenyl-diphospho-N-acetylmuramoyl-L-alanyl-D-glutamyl-meso-2-6-diaminopimeloyl-D-alanyl-D-alanine  (cytosol)
   Genes: bin21.fa_assembly.RAST.CDS.900_mRNA and bin21.fa_assembly.RAST.CDS.900

4. UDP-N-acetyl-D-glucosamine:undecaprenyl-diphospho-N-acetylmuramoyl-L-alanyl-gamma-D-glutamyl-meso-2,6-diaminopimeloyl-D-alanyl-D-alanine 4-beta-N-acetylglucosaminlytransferase, EC 2.4.1.227
   UDP-N-acetylglucosamine + Undecaprenyl-diphospho-N-acetylmuramoyl-L-alanyl-D-glutamyl-meso-2-6-diaminopimeloyl-D-alanyl-D-alanine <=> UDP + Undecaprenyl-diphospho-N-acetylmuramoyl--N-acetylglucosamine-L-ala-D-glu-meso-2-6-diaminopimeloyl-D-ala-D-ala  (cytosol)
   Genes: bin21.fa_assembly.RAST.CDS.2036 and bin21.fa_assembly.RAST.CDS.2036_mRNA

5. UDP-N-acetyl-D-glucosamine:N-acetyl-alpha-D-muramyl(oyl-L-Ala-gamma-D-Glu-L-Lys-D-Ala-D-Ala)-diphosphoundecaprenol 4-beta-N-acetylglucosaminlytransferase, EC 2.4.1.227
   UDP-N-acetylglucosamine + MurAc(oyl-L-Ala-D-gamma-Glu-L-Lys-D-Ala-D-Ala)-diphospho- undecaprenol <=> UDP + Undecaprenyl-diphospho-N-acetylmuramoyl-(N-acetylglucosamine)-L-alanyl-gamma-D-glutamyl-L-lysyl-D-alanyl-D-alanine  (cytosol)
   Genes: bin21.fa_assembly.RAST.CDS.2036 and bin21.fa_assembly.RAST.CDS.2036_mRNA

6. Undecaprenyl-diphosphate phosphohydrolase, EC 3.6.1.27
   H2O + Bactoprenyl diphosphate => Phosphate + 2 H+ + Undecaprenylphosphate  (cytosol)
   Genes: bin21.fa_assembly.RAST.CDS.340 and bin21.fa_assembly.RAST.CDS.340_mRNA

Genes: bin21.fa_assembly.RAST.CDS.2036, bin21.fa_assembly.RAST.CDS.2036_mRNA, bin21.fa_assembly.RAST.CDS.900_mRNA, bin21.fa_assembly.RAST.CDS.900, bin21.fa_assembly.RAST.CDS.133, bin21.fa_assembly.RAST.CDS.136, bin21.fa_assembly.RAST.CDS.552, bin21.fa_assembly.RAST.CDS.136_mRNA, bin21.fa_assembly.RAST.CDS.340, bin21.fa_assembly.RAST.CDS.340_mRNA